EMBL GEMs Pseudoglutamicibacter albus DNF00011: Aromatic Compounds Degradation, B Ketoadipate pathway
Organism: Pseudoglutamicibacter albus DNF00011
8 reactions and 8 genes.
The model file names no subsystems; reactions are grouped by the subsystem or pathway that their identifiers have in BiGG, VMH, KEGG or MetaCyc, so a group may be only a fragment of its pathway.

1. 4 hydroxybenzoate NADPHoxygen oxidoreductase  3 hydroxylating, EC 1.14.13.33
   4-Hydroxybenzoate + H+ + NADPH + O2 → H2O + NADP+ + 3,4-Dihydroxybenzoate  (cytosol)
   Genes: WP_084590400.1

2. Protocatechuate 3 4 dioxygenase, EC 1.13.11.3
   O2 + 3,4-Dihydroxybenzoate → 2 H+ + Cis,cis-Butadiene-1,2,4-tricarboxylate  (cytosol)
   Genes: WP_035755806.1 and WP_035755809.1

3. MUCCY kt, EC 5.5.1.2
   H+ + Cis,cis-Butadiene-1,2,4-tricarboxylate → 4-Carboxymuconolactone  (cytosol)
   Genes: WP_035755804.1

4. 4CMLCL kt, EC 4.1.1.44
   H+ + 4-Carboxymuconolactone → CO2 + 5-Oxo-4,5-dihydrofuran-2-acetate  (cytosol)
   Genes: WP_035755802.1

5. 3-oxoadipate enol-lactone hydrolase, EC 3.1.1.24
   H2O + 5-Oxo-4,5-dihydrofuran-2-acetate → H+ + 3-Oxoadipate  (cytosol)
   Genes: WP_035755833.1

6. 3-oxoadipate CoA-transferase, EC 2.8.3.6
   Succinyl-CoA + 3-Oxoadipate → 3-Oxoadipyl-CoA + Succinate  (cytosol)
   Genes: WP_035756536.1 and WP_035756751.1

7. Benzoate 1,2-dioxygenase, EC 1.14.12.10
   H+ + NADH + O2 + Benzoate → NAD+ + Cis-1,2-Dihydroxycyclohexa-3,5-diene-1-carboxylate  (cytosol)

8. 1,2-dihydrodihydroxybenzoate dehydrogenase, EC 1.3.1.25
   NAD+ + Cis-1,2-Dihydroxycyclohexa-3,5-diene-1-carboxylate → CO2 + NADH + Catechol  (cytosol)

Genes: WP_035756536.1, WP_035756751.1, WP_035755802.1, WP_084590400.1, WP_035755804.1, WP_035755833.1, WP_035755806.1, WP_035755809.1